Phenylalanine, tyrosine and tryptophan biosynthesis in Chlorobaculum tepidum TLS
Subsystem of KBase model GCF_000006985.1, a genome-scale metabolic model of Chlorobaculum tepidum TLS. It holds 18 reactions and 16 genes.
The model file names no subsystems; reactions are grouped by the subsystem or pathway that their identifiers have in BiGG, VMH, KEGG or MetaCyc, so a group may be only a fragment of its pathway.

1. ATP:shikimate 3-phosphotransferase, EC 2.7.1.71
   ATP + Shikimate ⇌ ADP + H+ + 3-phosphoshikimate  (cytosol)
   Genes: CT1405

2. Phosphoenolpyruvate:3-phosphoshikimate 5-O-(1-carboxyvinyl)-transferase, EC 2.5.1.19
   Phosphoenolpyruvate + 3-phosphoshikimate ⇌ Phosphate + 5-O--1-Carboxyvinyl-3-phosphoshikimate  (cytosol)
   Genes: CT1918

3. 5-O-(1-Carboxyvinyl)-3-phosphoshikimate phosphate-lyase (chorismate-forming), EC 4.2.3.5
   5-O--1-Carboxyvinyl-3-phosphoshikimate → Phosphate + Chorismate  (cytosol)
   Genes: CT1432

4. Chorismate pyruvate-lyase (amino-accepting), EC 4.1.3.27
   L-Glutamine + Chorismate → Pyruvate + L-Glutamate + H+ + Anthranilate  (cytosol)
   Genes: CT1448 and CT1565

5. N-(5-Phospho-D-ribosyl)anthranilate:pyrophosphate phosphoribosyl-transferase, EC 2.4.2.18
   Anthranilate + PRPP → PPi + H+ + N-5-phosphoribosyl-anthranilate  (cytosol)
   Genes: CT1609

6. N-(5-Phospho-beta-D-ribosyl)anthranilate ketol-isomerase, EC 5.3.1.24
   N-5-phosphoribosyl-anthranilate ⇌ 1-(2-carboxyphenylamino)-1-deoxyribulose 5-phosphate  (cytosol)
   Genes: CT0718

7. 1-(2-Carboxyphenylamino)-1-deoxy-D-ribulose-5-phosphate carboxy-lyase(cyclizing), EC 4.1.1.48
   H+ + 1-(2-carboxyphenylamino)-1-deoxyribulose 5-phosphate → H2O + CO2 + Indoleglycerol phosphate  (cytosol)
   Genes: CT1671

8. (1S,2R)-1-C-(indol-3-yl)glycerol 3-phosphate D-glyceraldehyde-3-phosphate-lyase, EC 4.1.2.8, 4.2.1.20
   Indoleglycerol phosphate ⇌ Glyceraldehyde3-phosphate + indol  (cytosol)
   Genes: CT0521 and CT0535

9. L-serine hydro-lyase (adding indole; L-tryptophan-forming), EC 4.2.1.122, 4.2.1.20
   L-Serine + indol → H2O + L-Tryptophan  (cytosol)
   Genes: CT0521 and CT0535

10. chorismate pyruvate-lyase (amino-accepting; anthranilate-forming), EC 4.1.3.27
   NH3 + Chorismate → H2O + Pyruvate + H+ + Anthranilate  (cytosol)
   Genes: CT1448 and CT1565

11. Chorismate pyruvatemutase, EC 5.4.99.5
   Chorismate → Prephenate  (cytosol)

12. Prephenate:NAD+ oxidoreductase(decarboxylating), EC 1.3.1.12
   NAD + Prephenate → NADH + CO2 + p-hydroxyphenylpyruvate  (cytosol)
   Genes: CT0084

13. Prephenate:NADP+ oxidoreductase(decarboxylating), EC 1.3.1.13
   NADP + Prephenate → NADPH + CO2 + p-hydroxyphenylpyruvate  (cytosol)
   Genes: CT0084

14. prephenate hydro-lyase (decarboxylating; phenylpyruvate-forming), EC 4.2.1.51, 4.2.1.91
   H+ + Prephenate → H2O + CO2 + Phenylpyruvate  (cytosol)
   Genes: CT1666

15. Shikimate:NADP+ 3-oxidoreductase, EC 1.1.1.25, 1.1.1.282
   NADP + Shikimate ⇌ NADPH + H+ + 3-Dehydroshikimate  (cytosol)
   Genes: CT1809

16. Phosphoenolpyruvate:D-erythrose-4-phosphate C-(1-carboxyvinyl)transferase (phosphate hydrolysing, 2-carboxy-2-oxoethyl-forming), EC 2.5.1.54, 4.1.2.15
   H2O + Phosphoenolpyruvate + D-Erythrose4-phosphate → Phosphate + DAHP  (cytosol)
   Genes: CT0981

17. 2-Dehydro-3-deoxy-D-arabino-heptonate 7-phosphate phosphate-lyase (cyclyzing), EC 4.2.3.4
   DAHP → Phosphate + 5-Dehydroquinate  (cytosol)
   Genes: CT1406

18. 3-Dehydroquinate hydro-lyase, EC 4.2.1.10
   5-Dehydroquinate → H2O + 3-Dehydroshikimate  (cytosol)
   Genes: CT1190